Exchange and demand reactions in Fusobacterium hwasookii ChDC F174
Subsystem of 1307442.5 (emmamglass/PATHGENN), a genome-scale metabolic model of Fusobacterium hwasookii ChDC F174. It holds 50 reactions.

Boundary reactions, extracellular, both ways: L-Phenylalanine; Na+; L-Tryptophan; L-Tyrosine; PAN; L-Proline; Tetrathionate; Fe2+; Deoxycytidine; BIOT; Phosphate; Mn2+; Mg; D-Fructose; Adenosine; L-Methionine; K+; Ca2+; L-Valine; Co2+; Nicotinamide; L-Leucine; Folate; Cl-; Citrate; Thiamin; Pyridoxol; Citrulline; L-Glutamate; Riboflavin; L-Histidine; Oxaloacetate; H2O; H+; D-mannose-6-phosphate; methymenaquinol 7; Sulfite; L-Alanine; L-Arginine; L-Asparagine; L-Aspartate; L-Cysteine; L-Glutamine; Glycine; L-Isoleucine; L-Lysine; L-Serine; L-Threonine; D-Glucose.

Boundary reactions, cytosol, leaves the system: Biomass.